# Metabolic pathways - Branchiostoma belcheri (Belcher's lancelet) (part 3 of 10)
KEGG pathway bbel01100
Organism: Branchiostoma belcheri (Belcher's lancelet) (Eukaryotes > Animals > other Chordates > Cephalochordates)
Projected from a reference pathway through KEGG orthologs, so not all of it need apply to this organism.

## Citrate cycle, second carbon oxidation, 2-oxoglutarate => oxaloacetate (module M00011, complete in this genome)
3. Enzyme N6-(dihydrolipoyl)lysine <=> Enzyme N6-(lipoyl)lysine. Reaction R07618 (109486523), as in step 7 of module M00032.
4. Succinyl-CoA <=> Succinate. GTP + Succinate + CoA <=> GDP + Orthophosphate + Succinyl-CoA (R00432, EC 6.2.1.4). Catalysed by succinyl-CoA synthetase alpha subunit: 109482913; succinyl-CoA synthetase beta subunit: 109467123. Alternatively: ITP + Succinate + CoA <=> IDP + Orthophosphate + Succinyl-CoA (R00727, EC 6.2.1.4). Catalysed by succinyl-CoA synthetase alpha subunit: 109482913; succinyl-CoA synthetase beta subunit: 109467123.
5. Succinate <=> Fumarate. Quinone + Succinate <=> Hydroquinone + Fumarate (R02164, EC 1.3.5.1). Catalysed by succinate dehydrogenase (ubiquinone) flavoprotein subunit: 109476280; succinate dehydrogenase (ubiquinone) iron-sulfur subunit: 109479878; succinate dehydrogenase (ubiquinone) cytochrome b560 subunit: 109483533; succinate dehydrogenase (ubiquinone) membrane anchor subunit: 109473178.
6. Fumarate <=> (S)-Malate. (S)-Malate <=> Fumarate + H2O (R01082, EC 4.2.1.2). Catalysed by fumarate hydratase, class I: 109470367; fumarate hydratase, class II: 109471041.
7. (S)-Malate <=> Oxaloacetate. (S)-Malate + NAD+ <=> Oxaloacetate + NADH + H+ (R00342, EC 1.1.1.37). Catalysed by malate dehydrogenase: 109474855; malate dehydrogenase: 109464586.

## Pyrimidine deoxyribonucleotide biosynthesis, UDP => dTTP (module M00938, complete in this genome)
1. UDP <=> dUDP. Reaction R02018 (109487690, 109473292, 109477677), as in step 7 of module M00053.
2. dUDP <=> dUTP. Reaction R02331 (109463805, 109467860, 109467869, 109486960, 109481217), as in step 8 of module M00053.
3. dUTP <=> dUMP. dUTP + H2O <=> dUMP + Diphosphate (R02100, EC 3.6.1.23). Catalysed by dUTP diphosphatase: 109468884.
4. dUMP <=> dTMP. dUMP + 5,10-Methylenetetrahydrofolate <=> Dihydrofolate + dTMP (R02101, EC 2.1.1.45). Catalysed by thymidylate synthase: 109469856.
5. dTMP <=> dTDP. ATP + dTMP <=> ADP + dTDP (R02094, EC 2.7.4.9). Catalysed by dTMP kinase: 109487073.
6. dTDP <=> dTTP. ATP + dTDP <=> ADP + dTTP (R02093, EC 2.7.4.6). Catalysed by nucleoside-diphosphate kinase: 109463805, 109467860, 109467869, 109486960; adenylate/nucleoside-diphosphate kinase: 109481217.

## CMP-Neu5Ac/Neu5Gc biosynthesis, animals, UDP-GlcNAc => CMP-Neu5Ac => CMP-Neu5Gc (module M00955, complete in this genome)
1. UDP-N-acetyl-alpha-D-glucosamine <=> N-Acetyl-D-mannosamine. UDP-N-acetyl-alpha-D-glucosamine + H2O <=> N-Acetyl-D-mannosamine + UDP (R00414, EC 3.2.1.183). Catalysed by bifunctional UDP-N-acetylglucosamine 2-epimerase / N-acetylmannosamine kinase: 109474908, 109478571.
2. N-Acetyl-D-mannosamine <=> N-Acetyl-D-mannosamine 6-phosphate. ATP + N-Acetyl-D-mannosamine <=> ADP + N-Acetyl-D-mannosamine 6-phosphate (R02705, EC 2.7.1.60). Catalysed by bifunctional UDP-N-acetylglucosamine 2-epimerase / N-acetylmannosamine kinase: 109474908, 109478571.
3. N-Acetyl-D-mannosamine 6-phosphate <=> N-Acetylneuraminate 9-phosphate. N-Acetylneuraminate 9-phosphate + Orthophosphate <=> N-Acetyl-D-mannosamine 6-phosphate + Phosphoenolpyruvate + H2O (R04435, EC 2.5.1.56, 2.5.1.57). Catalysed by sialic acid synthase: 109471483, 109471485.
4. N-Acetylneuraminate 9-phosphate <=> N-Acetylneuraminate. N-Acetylneuraminate 9-phosphate + H2O <=> N-Acetylneuraminate + Orthophosphate (R01805, EC 3.1.3.29). Catalysed by N-acylneuraminate-9-phosphatase: 109483709.
5. N-Acetylneuraminate <=> CMP-N-acetylneuraminate. CTP + N-Acetylneuraminate <=> Diphosphate + CMP-N-acetylneuraminate (R01117, EC 2.7.7.43). Catalysed by N-acylneuraminate/3-deoxy-D-glycero-D-galacto-nononate cytidylyltransferase: 109463567, 109463577, 109471768, 109471775.
6. CMP-N-acetylneuraminate <=> CMP-N-glycoloylneuraminate. CMP-N-acetylneuraminate + 2 Ferrocytochrome b5 + Oxygen + 2 H+ <=> CMP-N-glycoloylneuraminate + 2 Ferricytochrome b5 + H2O (R01115, EC 1.14.18.2). Catalysed by CMP-N-acetylneuraminate monooxygenase: 109465764, 109470655, 109473073, 109477656, 109487371.

## Guanine ribonucleotide biosynthesis, IMP => GDP,GTP (module M00050, complete in this genome)
1. IMP <=> Xanthosine 5'-phosphate. IMP + NAD+ + H2O <=> Xanthosine 5'-phosphate + NADH + H+ (R01130, EC 1.1.1.205). Catalysed by IMP dehydrogenase: 109464971.
2. Xanthosine 5'-phosphate <=> GMP. ATP + Xanthosine 5'-phosphate + Ammonia <=> AMP + Diphosphate + GMP (R01230, EC 6.3.5.2). Catalysed by GMP synthase (glutamine-hydrolysing): 109481828. Alternatively: ATP + Xanthosine 5'-phosphate + L-Glutamine + H2O <=> AMP + Diphosphate + GMP + L-Glutamate (R01231, EC 6.3.5.2). Catalysed by GMP synthase (glutamine-hydrolysing): 109481828.
3. GMP <=> GDP. ATP + GMP <=> ADP + GDP (R00332, EC 2.7.4.8). Catalysed by guanylate kinase: 109462201.
4. GDP <=> GTP. ATP + GDP <=> ADP + GTP (R00330, EC 2.7.4.6). Catalysed by nucleoside-diphosphate kinase: 109463805, 109467860, 109467869, 109486960; adenylate/nucleoside-diphosphate kinase: 109481217.

## Pyrimidine ribonucleotide biosynthesis, UMP => UDP/UTP,CDP/CTP (module M00052, complete in this genome)
1. UMP <=> UDP. ATP + UMP <=> ADP + UDP (R00158, EC 2.7.4.14). Catalysed by UMP-CMP kinase: 109483617; UMP-CMP kinase 2, mitochondrial: 109468026.
2. UDP <=> UTP. ATP + UDP <=> ADP + UTP (R00156, EC 2.7.4.6). Catalysed by nucleoside-diphosphate kinase: 109463805, 109467860, 109467869, 109486960; adenylate/nucleoside-diphosphate kinase: 109481217.
3. UTP <=> CTP. ATP + UTP + Ammonia <=> ADP + Orthophosphate + CTP (R00571, EC 6.3.4.2). Catalysed by CTP synthase: 109488091. Alternatively: ATP + UTP + L-Glutamine + H2O <=> ADP + Orthophosphate + CTP + L-Glutamate (R00573, EC 6.3.4.2). Catalysed by CTP synthase: 109488091.
4. CTP <=> CDP. ATP + CDP <=> ADP + CTP (R00570, EC 2.7.4.6). Catalysed by nucleoside-diphosphate kinase: 109463805, 109467860, 109467869, 109486960; adenylate/nucleoside-diphosphate kinase: 109481217.

## Tyrosine degradation, tyrosine => homogentisate (module M00044, complete in this genome)
1. L-Tyrosine <=> 3-(4-Hydroxyphenyl)pyruvate. L-Tyrosine + 2-Oxoglutarate <=> 3-(4-Hydroxyphenyl)pyruvate + L-Glutamate (R00734, EC 2.6.1.1, 2.6.1.5). Catalysed by tyrosine aminotransferase: 109473518; aspartate aminotransferase, cytoplasmic: 109471471; aspartate aminotransferase, mitochondrial: 109471291.
2. 3-(4-Hydroxyphenyl)pyruvate <=> Homogentisate. 3-(4-Hydroxyphenyl)pyruvate + Oxygen <=> Homogentisate + CO2 (R02521, EC 1.13.11.27). Catalysed by 4-hydroxyphenylpyruvate dioxygenase: 109467640.
3. Homogentisate <=> 4-Maleylacetoacetate. Homogentisate + Oxygen <=> 4-Maleylacetoacetate (R02519, EC 1.13.11.5). Catalysed by homogentisate 1,2-dioxygenase: 109481181.
4. 4-Maleylacetoacetate <=> 4-Fumarylacetoacetate (R03181, EC 5.2.1.2). Catalysed by maleylacetoacetate isomerase: 109488220.
5. 4-Fumarylacetoacetate <=> Acetoacetate + Fumarate. Acetoacetate + Fumarate <=> 4-Fumarylacetoacetate + H2O (R01364, EC 3.7.1.2). Catalysed by fumarylacetoacetase: 109469009.

## Coenzyme A biosynthesis, pantothenate => CoA (module M00120, complete in this genome)
1. Pantothenate <=> D-4'-Phosphopantothenate. ATP + Pantothenate <=> ADP + D-4'-Phosphopantothenate (R03018, EC 2.7.1.33). Catalysed by type II pantothenate kinase: 109486769.
2. D-4'-Phosphopantothenate <=> (R)-4'-Phosphopantothenoyl-L-cysteine. ATP + D-4'-Phosphopantothenate + L-Cysteine <=> AMP + Diphosphate + (R)-4'-Phosphopantothenoyl-L-cysteine (R04230, EC 6.3.2.51). Catalysed by phosphopantothenate---cysteine ligase (ATP): 109475808.
3. (R)-4'-Phosphopantothenoyl-L-cysteine <=> Pantetheine 4'-phosphate. (R)-4'-Phosphopantothenoyl-L-cysteine <=> Pantetheine 4'-phosphate + CO2 (R03269, EC 4.1.1.36). Catalysed by phosphopantothenoylcysteine decarboxylase: 109478820.
4. Pantetheine 4'-phosphate <=> Dephospho-CoA. ATP + Pantetheine 4'-phosphate <=> Diphosphate + Dephospho-CoA (R03035, EC 2.7.7.3). Catalysed by phosphopantetheine adenylyltransferase / dephospho-CoA kinase: 109461820.
5. Dephospho-CoA <=> CoA. ATP + Dephospho-CoA <=> ADP + CoA (R00130, EC 2.7.1.24). Catalysed by dephospho-CoA kinase: 109474740; phosphopantetheine adenylyltransferase / dephospho-CoA kinase: 109461820.

## N-glycan precursor trimming (module M00073, complete in this genome)
1. (Glc)3 (GlcNAc)2 (Man)9 (Asn)1 <=> (Glc)2 (GlcNAc)2 (Man)9 (Asn)1. H2O + G00009 <=> beta-D-Glucose + G00171 (R05979, EC 3.2.1.106). Catalysed by mannosyl-oligosaccharide glucosidase: 109470925.
2. (Glc)2 (GlcNAc)2 (Man)9 (Asn)1 <=> (Glc)1 (GlcNAc)2 (Man)9 (Asn)1. H2O + G00171 <=> D-Glucose + G00010 (R05980, EC 3.2.1.207). Catalysed by mannosyl-oligosaccharide alpha-1,3-glucosidase: 109472162.
3. (Glc)1 (GlcNAc)2 (Man)9 (Asn)1 <=> (GlcNAc)2 (Man)9 (Asn)1. H2O + G00010 <=> D-Glucose + G00011 (R05981, EC 3.2.1.207). Catalysed by mannosyl-oligosaccharide alpha-1,3-glucosidase: 109472162.
4. (GlcNAc)2 (Man)9 (Asn)1 <=> (GlcNAc)2 (Man)8 (Asn)1. H2O + G00011 <=> D-Mannose + G10694 (R06722, EC 3.2.1.209). Catalysed by endoplasmic reticulum Man9GlcNAc2 1,2-alpha-mannosidase: 109466152.
5. (GlcNAc)2 (Man)8 (Asn)1 <=> (GlcNAc)2 (Man)5 (Asn)1. G10694 + 3 H2O <=> G00012 + 3 D-Mannose (R12479, EC 3.2.1.113). Catalysed by mannosyl-oligosaccharide alpha-1,2-mannosidase: 109487365.

## Keratan sulfate degradation (module M00079, complete in this genome)
1. Keratan sulfate <=> (Gal)2 (GlcNAc)2 (S)3. Reaction R07805. No gene is listed for this step.
2. (Gal)2 (GlcNAc)2 (S)3 <=> (Gal)2 (GlcNAc)2 (S)2. G01945 + H2O <=> G01977 + Sulfate (R07806, EC 3.1.6.4). Catalysed by N-acetylgalactosamine-6-sulfatase: 109487383.
3. (Gal)2 (GlcNAc)2 (S)2 <=> (Gal)1 (GlcNAc)2 (S)2. G01977 + H2O <=> G13073 + D-Galactose (R07807, EC 3.2.1.23). Catalysed by beta-galactosidase: 109464866.
4. (Gal)1 (GlcNAc)2 (S)2 <=> (Gal)1 (GlcNAc)2 (S)1. G13073 + H2O <=> G13074 + Sulfate (R07808, EC 3.1.6.14). Catalysed by N-acetylglucosamine-6-sulfatase: 109470078.
5. (Gal)1 (GlcNAc)2 (S)1 <=> (Gal)1 (GlcNAc)1 (S)1. G13074 + H2O <=> G01391 + N-Acetyl-D-glucosamine (R07809, EC 3.2.1.52). Catalysed by hexosaminidase: 109462415, 109465161, 109465357, 109465383, 109479220.
- Alternative to steps 4-5: (Gal)1 (GlcNAc)2 (S)2 <=> (Gal)1 (GlcNAc)1 (S)1. G13073 + H2O <=> G01391 + N-Acetyl-D-glucosamine 6-sulfate (R07810, EC 3.2.1.52). Catalysed by hexosaminidase: 109462415, 109465161, 109465357, 109465383, 109479220.

## Tetrahydrobiopterin biosynthesis, GTP => BH4 (module M00842, complete in this genome)
1. GTP <=> Formamidopyrimidine nucleoside triphosphate. GTP + H2O <=> Formamidopyrimidine nucleoside triphosphate (R00428, EC 3.5.4.16). Catalysed by GTP cyclohydrolase IA: 109487954.
2. Formamidopyrimidine nucleoside triphosphate <=> 2,5-Diaminopyrimidine nucleoside triphosphate. Formamidopyrimidine nucleoside triphosphate + H2O <=> 2,5-Diaminopyrimidine nucleoside triphosphate + Formate (R05046, EC 3.5.4.16). Catalysed by GTP cyclohydrolase IA: 109487954.
3. 2,5-Diaminopyrimidine nucleoside triphosphate <=> 2,5-Diamino-6-(5'-triphosphoryl-3',4'-trihydroxy-2'-oxopentyl)-amino-4-oxopyrimidine (R05048, EC 3.5.4.16). Catalysed by GTP cyclohydrolase IA: 109487954.
4. 2,5-Diamino-6-(5'-triphosphoryl-3',4'-trihydroxy-2'-oxopentyl)-amino-4-oxopyrimidine <=> 7,8-Dihydroneopterin 3'-triphosphate. 7,8-Dihydroneopterin 3'-triphosphate + H2O <=> 2,5-Diamino-6-(5'-triphosphoryl-3',4'-trihydroxy-2'-oxopentyl)-amino-4-oxopyrimidine (R04639, EC 3.5.4.16). Catalysed by GTP cyclohydrolase IA: 109487954.
5. 7,8-Dihydroneopterin 3'-triphosphate <=> 6-Pyruvoyltetrahydropterin. 7,8-Dihydroneopterin 3'-triphosphate <=> 6-Pyruvoyltetrahydropterin + Triphosphate (R04286, EC 4.2.3.12). Catalysed by 6-pyruvoyltetrahydropterin/6-carboxytetrahydropterin synthase: 109473867.
6. 6-Pyruvoyltetrahydropterin <=> Tetrahydrobiopterin. Reaction R08208. No gene is listed for this step.

## Molybdenum cofactor biosynthesis, GTP => molybdenum cofactor (module M00880, complete in this genome)
1. GTP <=> (8S)-3',8-Cyclo-7,8-dihydroguanosine 5'-triphosphate. GTP + S-Adenosyl-L-methionine + Reduced acceptor <=> (8S)-3',8-Cyclo-7,8-dihydroguanosine 5'-triphosphate + 5'-Deoxyadenosine + L-Methionine + Acceptor (R09394, EC 4.1.99.22). Catalysed by GTP 3',8-cyclase / cyclic pyranopterin monophosphate synthase: 109475001.
2. (8S)-3',8-Cyclo-7,8-dihydroguanosine 5'-triphosphate <=> Precursor Z. (8S)-3',8-Cyclo-7,8-dihydroguanosine 5'-triphosphate + H2O <=> Precursor Z + Diphosphate (R11372, EC 4.6.1.17). Catalysed by GTP 3',8-cyclase / cyclic pyranopterin monophosphate synthase: 109475001.
3. Precursor Z <=> Molybdopterin. Precursor Z + 2 Thiocarboxy-[sulfur-carrier protein] <=> Molybdopterin + 2 Sulfur-carrier protein (R09395, EC 2.8.1.12). Catalysed by molybdopterin synthase catalytic subunit: 109469552.
4. Molybdopterin <=> Adenylated molybdopterin. ATP + Molybdopterin <=> Diphosphate + Adenylated molybdopterin (R09726, EC 2.7.7.75). Catalysed by gephyrin: 109484042.
5. Adenylated molybdopterin <=> Molybdoenzyme molybdenum cofactor. Adenylated molybdopterin + Molybdate <=> Molybdoenzyme molybdenum cofactor + AMP + H2O (R09735, EC 2.10.1.1). Catalysed by gephyrin: 109484042.

## Adenine ribonucleotide biosynthesis, IMP => ADP,ATP (module M00049, complete in this genome)
1. IMP <=> N6-(1,2-Dicarboxyethyl)-AMP. GTP + IMP + L-Aspartate <=> GDP + Orthophosphate + N6-(1,2-Dicarboxyethyl)-AMP (R01135, EC 6.3.4.4). Catalysed by adenylosuccinate synthase: 109479160.
2. N6-(1,2-Dicarboxyethyl)-AMP <=> AMP. N6-(1,2-Dicarboxyethyl)-AMP <=> Fumarate + AMP (R01083, EC 4.3.2.2). Catalysed by adenylosuccinate lyase: 109483922.
3. AMP => ADP. ATP + AMP <=> 2 ADP (R00127, EC 2.7.4.3). Catalysed by adenylate kinase: 109471969; adenylate/nucleoside-diphosphate kinase: 109481217. Alternatively: Nucleoside triphosphate + AMP <=> NDP + ADP (R00333, EC 2.7.4.10). Catalysed by nucleoside-triphosphate--adenylate kinase: 109476120.
4. ADP <=> ATP. ATP + NDP <=> ADP + Nucleoside triphosphate (R00331, EC 2.7.4.6). Catalysed by nucleoside-diphosphate kinase: 109463805, 109467860, 109467869, 109486960; adenylate/nucleoside-diphosphate kinase: 109481217.

## Inositol phosphate metabolism, PI=> PIP2 => Ins(1,4,5)P3 => Ins(1,3,4,5)P4 (module M00130, complete in this genome)
1. 1-Phosphatidyl-D-myo-inositol <=> 1-Phosphatidyl-1D-myo-inositol 4-phosphate. ATP + 1-Phosphatidyl-D-myo-inositol <=> ADP + 1-Phosphatidyl-1D-myo-inositol 4-phosphate (R03361, EC 2.7.1.67). Catalysed by phosphatidylinositol 4-kinase A: 109470237; phosphatidylinositol 4-kinase type 2: 109463204; phosphatidylinositol 4-kinase B: 109469394.
2. 1-Phosphatidyl-1D-myo-inositol 4-phosphate <=> 1-Phosphatidyl-D-myo-inositol 4,5-bisphosphate. ATP + 1-Phosphatidyl-1D-myo-inositol 4-phosphate <=> ADP + 1-Phosphatidyl-D-myo-inositol 4,5-bisphosphate (R03469, EC 2.7.1.68). Catalysed by 1-phosphatidylinositol-4-phosphate 5-kinase: 109468575; phosphatidylinositol-4-phosphate 5-kinase-like protein 1: 109482504.
3. 1-Phosphatidyl-D-myo-inositol 4,5-bisphosphate <=> D-myo-Inositol 1,4,5-trisphosphate. 1-Phosphatidyl-D-myo-inositol 4,5-bisphosphate + H2O <=> D-myo-Inositol 1,4,5-trisphosphate + 1,2-Diacyl-sn-glycerol (R03435, EC 3.1.4.11). Catalysed by phosphatidylinositol phospholipase C, gamma-1: 109473767; phosphatidylinositol phospholipase C, delta: 109462219, 109478817; phosphatidylinositol phospholipase C, beta: 109487913, 109487915; phosphatidylinositol phospholipase C, epsilon: 109470903; phosphatidylinositol phospholipase C, eta: 109472545.
4. D-myo-Inositol 1,4,5-trisphosphate <=> 1D-myo-Inositol 1,3,4,5-tetrakisphosphate. ATP + D-myo-Inositol 1,4,5-trisphosphate <=> ADP + 1D-myo-Inositol 1,3,4,5-tetrakisphosphate (R03433, EC 2.7.1.127). Catalysed by 1D-myo-inositol-triphosphate 3-kinase: 109480134, 109482535.

## Histidine degradation, histidine => N-formiminoglutamate => glutamate (module M00045, complete in this genome)
1. L-Histidine <=> Urocanate. L-Histidine <=> Urocanate + Ammonia (R01168, EC 4.3.1.3). Catalysed by histidine ammonia-lyase: 109470313.
2. Urocanate <=> 4-Imidazolone-5-propanoate. 4-Imidazolone-5-propanoate <=> Urocanate + H2O (R02914, EC 4.2.1.49). Catalysed by urocanate hydratase: 109471460.
3. 4-Imidazolone-5-propanoate <=> N-Formimino-L-glutamate. 4-Imidazolone-5-propanoate + H2O <=> N-Formimino-L-glutamate (R02288, EC 3.5.2.7). Catalysed by imidazolonepropionase: 109470743.
4. N-Formimino-L-glutamate <=> N-Formyl-L-glutamate. Reaction R02286. No gene is listed for this step.
5. N-Formyl-L-glutamate <=> L-Glutamate. Reaction R00525. No gene is listed for this step.
- Alternative to steps 4-5: N-Formimino-L-glutamate <=> L-Glutamate. 5-Formiminotetrahydrofolate + L-Glutamate <=> Tetrahydrofolate + N-Formimino-L-glutamate (R02287, EC 2.1.2.5). Catalysed by glutamate formiminotransferase / formiminotetrahydrofolate cyclodeaminase: 109478816.

## Citrate cycle, first carbon oxidation, oxaloacetate => 2-oxoglutarate (module M00010, complete in this genome)
1. Oxaloacetate + Acetyl-CoA <=> Citrate. Citrate + CoA <=> Acetyl-CoA + H2O + Oxaloacetate (R00351, EC 2.3.3.1). Catalysed by citrate synthase: 109478766.
2. Citrate <=> Isocitrate. Reaction R01325 then R01900 or R01324. No gene is listed for this step.
3. Isocitrate <=> 2-Oxoglutarate. Isocitrate + NADP+ <=> Oxalosuccinate + NADPH + H+ (R01899, EC 1.1.1.42). Catalysed by isocitrate dehydrogenase: 109467722. Then: Oxalosuccinate <=> 2-Oxoglutarate + CO2 (R00268, EC 1.1.1.42). Catalysed by isocitrate dehydrogenase: 109467722. Alternatively: Isocitrate + NADP+ <=> 2-Oxoglutarate + CO2 + NADPH + H+ (R00267, EC 1.1.1.42). Catalysed by isocitrate dehydrogenase: 109467722.

## Sphingosine biosynthesis (module M00099, complete in this genome)
1. Palmitoyl-CoA <=> 3-Dehydrosphinganine. Palmitoyl-CoA + L-Serine <=> 3-Dehydrosphinganine + CoA + CO2 (R01281, EC 2.3.1.50). Catalysed by serine palmitoyltransferase: 109479157.
2. 3-Dehydrosphinganine <=> Sphinganine. Sphinganine + NADP+ <=> 3-Dehydrosphinganine + NADPH + H+ (R02978, EC 1.1.1.102). Catalysed by 3-dehydrosphinganine reductase: 109473771.
3. Sphinganine <=> Dihydroceramide. Acyl-CoA + Sphinganine <=> CoA + Dihydroceramide (R06517, EC 2.3.1.291, 2.3.1.299). Catalysed by sphingoid base N-stearoyltransferase: 109468792; sphingoid base N-palmitoyltransferase: 109478803.
4. Dihydroceramide <=> N-Acylsphingosine. Reaction R06519. No gene is listed for this step.
5. N-Acylsphingosine <=> Sphingosine. N-Acylsphingosine + H2O <=> Fatty acid + Sphingosine (R01494, EC 3.5.1.23). Catalysed by alkaline ceramidase: 109469717; acid ceramidase: 109487765; neutral ceramidase: 109466812.

## Glycine cleavage system (module M00621, complete in this genome)
1. Glycine + Lipoylprotein <=> [Protein]-S8-aminomethyldihydrolipoyllysine + CO2 (R03425, EC 1.4.4.2). Catalysed by glycine cleavage system P protein (glycine dehydrogenase): 109477620.
2. [Protein]-S8-aminomethyldihydrolipoyllysine + Tetrahydrofolate <=> Dihydrolipoylprotein + 5,10-Methylenetetrahydrofolate + Ammonia (R04125, EC 2.1.2.10). Catalysed by glycine cleavage system T protein (aminomethyltransferase): 109472825.
3. Dihydrolipoylprotein <=> Lipoylprotein. Dihydrolipoylprotein + NAD+ <=> Lipoylprotein + NADH + H+ (R03815, EC 1.8.1.4). Catalysed by dihydrolipoyl dehydrogenase: 109486523.
4. From the substrate of step 2: Glycine + Tetrahydrofolate <=> Ammonia + 5,10-Methylenetetrahydrofolate. Glycine + Tetrahydrofolate + NAD+ <=> 5,10-Methylenetetrahydrofolate + Ammonia + CO2 + NADH + H+ (R01221, EC 1.4.1.27). Catalysed by glycine cleavage system P protein (glycine dehydrogenase): 109477620; dihydrolipoyl dehydrogenase: 109486523; glycine cleavage system T protein (aminomethyltransferase): 109472825.

## Galactose degradation, Leloir pathway, galactose => alpha-D-glucose-1P (module M00632, complete in this genome)
1. D-Galactose <=> alpha-D-Galactose (R10619, EC 5.1.3.3). Catalysed by aldose 1-epimerase: 109482550.
2. alpha-D-Galactose <=> alpha-D-Galactose 1-phosphate. ATP + alpha-D-Galactose <=> ADP + alpha-D-Galactose 1-phosphate (R01092, EC 2.7.1.6). Catalysed by galactokinase: 109464185.
3. alpha-D-Galactose 1-phosphate + UDP-glucose <=> UDP-alpha-D-galactose + D-Glucose 1-phosphate. UDP-glucose + alpha-D-Galactose 1-phosphate <=> D-Glucose 1-phosphate + UDP-alpha-D-galactose (R00955, EC 2.7.7.12). Catalysed by UDPglucose--hexose-1-phosphate uridylyltransferase: 109480734.
4. UDP-alpha-D-galactose <=> UDP-glucose. UDP-glucose <=> UDP-alpha-D-galactose (R00291, EC 5.1.3.2). Catalysed by UDP-glucose 4-epimerase: 109480892.

## Sulfoglycolipids biosynthesis, ceramide/1-alkyl-2-acylglycerol => sulfatide/seminolipid (module M00067, complete in this genome)
1. N-Acylsphingosine <=> Galactosylceramide. UDP-alpha-D-galactose + N-Acylsphingosine <=> UDP + Galactosylceramide (R01500, EC 2.4.1.47). Catalysed by ceramide galactosyltransferase: 109473946.
2. Galactosylceramide <=> Sulfatide. 3'-Phosphoadenylyl sulfate + Galactosylceramide <=> Adenosine 3',5'-bisphosphate + Sulfatide (R04017, EC 2.8.2.11). Catalysed by galactosylceramide sulfotransferase: 109461728, 109461735, 109462977, 109462978, 109462985, 109463281, 109463366, 109463649, 109464144, 109464146, 109464147, 109464434, 109465263, 109465902, 109465903, 109465904, 109466187, 109466383, 109467289, 109469115, 109470498, 109471145, 109472518, 109473342, 109473375, 109474245, 109474376, 109474776, 109475121, 109475325, 109475343, 109476959, 109478117, 109478713, 109478966, 109479017, 109479938, 109479978, 109480831, 109483619, 109484791, 109485820, 109485878, 109485880, 109486462, 109486463, 109486481, 109487510.
3. New starting compound: 1-Alkyl-2-acylglycerol <=> Galactosyl-1-alkyl-2-acylglycerol. 1-Alkyl-2-acylglycerol + UDP-alpha-D-galactose <=> Galactosyl-1-alkyl-2-acylglycerol + UDP (R10804, EC 2.4.1.47). Catalysed by ceramide galactosyltransferase: 109473946.
4. Galactosyl-1-alkyl-2-acylglycerol <=> Seminolipid. 3'-Phosphoadenylyl sulfate + Galactosyl-1-alkyl-2-acylglycerol <=> Adenosine 3',5'-bisphosphate + Seminolipid (R10805, EC 2.8.2.11). Catalysed by galactosylceramide sulfotransferase: 109461728, 109461735, 109462977, 109462978, 109462985, 109463281, 109463366, 109463649, 109464144, 109464146, 109464147, 109464434, 109465263, 109465902, 109465903, 109465904, 109466187, 109466383, 109467289, 109469115, 109470498, 109471145, 109472518, 109473342, 109473375, 109474245, 109474376, 109474776, 109475121, 109475325, 109475343, 109476959, 109478117, 109478713, 109478966, 109479017, 109479938, 109479978, 109480831, 109483619, 109484791, 109485820, 109485878, 109485880, 109486462, 109486463, 109486481, 109487510.

## Dermatan sulfate degradation (module M00076, complete in this genome)
1. Dermatan sulfate <=> (GalNAc)2 (GlcA)1 (LIdoA)1 (S)3. Reaction R07820. No gene is listed for this step.
2. (GalNAc)2 (GlcA)1 (LIdoA)1 (S)3 <=> (GalNAc)2 (GlcA)1 (LIdoA)1 (S)2. G13041 + H2O <=> G13042 + Sulfate (R07821, EC 3.1.6.13). Catalysed by iduronate 2-sulfatase: 109467966.
3. (GalNAc)2 (GlcA)1 (LIdoA)1 (S)2 <=> (GalNAc)2 (GlcA)1 (S)2. G13042 + H2O <=> G12336 + L-Iduronic acid (R07822, EC 3.2.1.76). Catalysed by L-iduronidase: 109466677.
4. (GalNAc)2 (GlcA)1 (S)2 <=> (GalNAc)2 (GlcA)1 (S)1. G12336 + H2O <=> G13043 + Sulfate (R07823, EC 3.1.6.12). Catalysed by arylsulfatase B: 109470497, 109482418.
5. (GalNAc)2 (GlcA)1 (S)1 <=> DWA-2. G13043 + H2O <=> DWA-2 + N-Acetylgalactosamine (R07824, EC 3.2.1.35). Catalysed by hyaluronoglucosaminidase: 109472527, 109475028, 109479776.

## Triacylglycerol biosynthesis (module M00089, complete in this genome)
1. sn-Glycerol 3-phosphate <=> 1-Acyl-sn-glycerol 3-phosphate. sn-Glycerol 3-phosphate + Acyl-CoA <=> 1-Acyl-sn-glycerol 3-phosphate + CoA (R00851, EC 2.3.1.15). Catalysed by glycerol-3-phosphate O-acyltransferase 3/4: 109463219.
2. 1-Acyl-sn-glycerol 3-phosphate <=> Phosphatidate. Phosphatidate + CoA <=> 1-Acyl-sn-glycerol 3-phosphate + Acyl-CoA (R02241, EC 2.3.1.51). Catalysed by lysophosphatidate acyltransferase: 109482335; lysocardiolipin and lysophospholipid acyltransferase: 109466192; lysophospholipid acyltransferase 1/2: 109476400; lysophosphatidic acid acyltransferase / lysophosphatidylinositol acyltransferase: 109464579; lysophosphatidiate acyltransferase: 109469777.
3. Phosphatidate <=> 1,2-Diacyl-sn-glycerol. Phosphatidate + H2O <=> 1,2-Diacyl-sn-glycerol + Orthophosphate (R02239, EC 3.1.3.4). Catalysed by phospholipid phosphatase: 109474589, 109478140; phosphatidate phosphatase LPIN: 109483674.
4. 1,2-Diacyl-sn-glycerol <=> Triacylglycerol. Triacylglycerol + CoA <=> 1,2-Diacyl-sn-glycerol + Acyl-CoA (R02251, EC 2.3.1.20). Catalysed by diacylglycerol O-acyltransferase 1: 109473705.

## UDP-GlcNAc biosynthesis, eukaryotes, Fru-6P => UDP-GlcNAc (module M00892, complete in this genome)
1. D-Fructose 6-phosphate <=> D-Glucosamine 6-phosphate. L-Glutamine + D-Fructose 6-phosphate <=> L-Glutamate + D-Glucosamine 6-phosphate (R00768, EC 2.6.1.16). Catalysed by glutamine---fructose-6-phosphate transaminase (isomerizing): 109466675.
2. D-Glucosamine 6-phosphate <=> N-Acetyl-D-glucosamine 6-phosphate. Acetyl-CoA + D-Glucosamine 6-phosphate <=> CoA + N-Acetyl-D-glucosamine 6-phosphate (R02058, EC 2.3.1.4). Catalysed by glucosamine-phosphate N-acetyltransferase: 109463234.
3. N-Acetyl-D-glucosamine 6-phosphate <=> N-Acetyl-alpha-D-glucosamine 1-phosphate (R08193, EC 5.4.2.3). Catalysed by phosphoacetylglucosamine mutase: 109475585.
4. N-Acetyl-alpha-D-glucosamine 1-phosphate <=> UDP-N-acetyl-alpha-D-glucosamine. UTP + N-Acetyl-alpha-D-glucosamine 1-phosphate <=> Diphosphate + UDP-N-acetyl-alpha-D-glucosamine (R00416, EC 2.7.7.23). Catalysed by UDP-N-acetylglucosamine/UDP-N-acetylgalactosamine diphosphorylase: 109467617.

## Serine biosynthesis, glycerate-3P => serine (module M00020, complete in this genome)
1. 3-Phospho-D-glycerate <=> 3-Phosphonooxypyruvate. 3-Phospho-D-glycerate + NAD+ <=> 3-Phosphonooxypyruvate + NADH + H+ (R01513, EC 1.1.1.95). Catalysed by D-3-phosphoglycerate dehydrogenase / 2-oxoglutarate reductase: 109474588.
2. 3-Phosphonooxypyruvate <=> O-Phospho-L-serine. O-Phospho-L-serine + 2-Oxoglutarate <=> 3-Phosphonooxypyruvate + L-Glutamate (R04173, EC 2.6.1.52). Catalysed by phosphoserine aminotransferase: 109465039.
3. O-Phospho-L-serine <=> L-Serine. O-Phospho-L-serine + H2O <=> L-Serine + Orthophosphate (R00582, EC 3.1.3.3). Catalysed by phosphoserine phosphatase: 109463631.

## GABA (gamma-Aminobutyrate) shunt (module M00027, complete in this genome)
1. L-Glutamate <=> 4-Aminobutanoate. L-Glutamate <=> 4-Aminobutanoate + CO2 (R00261, EC 4.1.1.15). Catalysed by glutamate decarboxylase: 109469480.
2. 4-Aminobutanoate <=> Succinate semialdehyde. 4-Aminobutanoate + 2-Oxoglutarate <=> Succinate semialdehyde + L-Glutamate (R01648, EC 2.6.1.19). Catalysed by 4-aminobutyrate aminotransferase / (S)-3-amino-2-methylpropionate transaminase: 109462863.
3. Succinate semialdehyde <=> Succinate. Succinate semialdehyde + NAD+ + H2O <=> Succinate + NADH + H+ (R00713, EC 1.2.1.24). Catalysed by succinate-semialdehyde dehydrogenase: 109468926.

## C10-C20 isoprenoid biosynthesis, non-plant eukaryotes (module M00367, complete in this genome)
1. Dimethylallyl diphosphate + Isopentenyl diphosphate <=> Geranyl diphosphate. Dimethylallyl diphosphate + Isopentenyl diphosphate <=> Diphosphate + Geranyl diphosphate (R01658, EC 2.5.1.1). Catalysed by farnesyl diphosphate synthase: 109482420; geranylgeranyl diphosphate synthase, type III: 109470760.
2. Geranyl diphosphate + Isopentenyl diphosphate <=> trans,trans-Farnesyl diphosphate. Geranyl diphosphate + Isopentenyl diphosphate <=> Diphosphate + trans,trans-Farnesyl diphosphate (R02003, EC 2.5.1.10). Catalysed by farnesyl diphosphate synthase: 109482420; geranylgeranyl diphosphate synthase, type III: 109470760.
3. trans,trans-Farnesyl diphosphate + Isopentenyl diphosphate <=> Geranylgeranyl diphosphate. trans,trans-Farnesyl diphosphate + Isopentenyl diphosphate <=> Diphosphate + Geranylgeranyl diphosphate (R02061, EC 2.5.1.29). Catalysed by geranylgeranyl diphosphate synthase, type III: 109470760.

## Glycosaminoglycan biosynthesis, chondroitin sulfate backbone (module M00058, complete in this genome)
1. (Gal)2 (GlcA)1 (Xyl)1 (Ser)1 <=> (Gal)2 (GalNAc)1 (GlcA)1 (Xyl)1 (Ser)1. UDP-N-acetyl-D-galactosamine + G00157 <=> UDP + G00158 (R05929, EC 2.4.1.174). Catalysed by chondroitin sulfate N-acetylgalactosaminyltransferase 1/2: 109485484.
2. (Gal)2 (GalNAc)1 (GlcA)1 (Xyl)1 (Ser)1 <=> (Gal)2 (GalNAc)1 (GlcA)2 (Xyl)1 (Ser)1. UDP-D-glucuronate + G00158 <=> UDP + G00159 (R05931, EC 2.4.1.226). Catalysed by chondroitin polymerizing factor 2: 109488319; chondroitin sulfate synthase: 109461969.
3. (Gal)2 (GalNAc)1 (GlcA)2 (Xyl)1 (Ser)1 <=> (Gal)2 (GalNAc)2 (GlcA)2 (Xyl)1 (Ser)1. UDP-N-acetyl-D-galactosamine + G00159 <=> UDP + G00160 (R05932, EC 2.4.1.175). Catalysed by chondroitin sulfate synthase: 109461969.

## Glycosaminoglycan biosynthesis, heparan sulfate backbone (module M00059, complete in this genome)
1. (Gal)2 (GlcA)1 (Xyl)1 (Ser)1 <=> (Gal)2 (GlcA)1 (GlcNAc)1 (Xyl)1 (Ser)1. UDP-N-acetyl-D-glucosamine + G00157 <=> UDP + G00162 (R05930, EC 2.4.1.223). Catalysed by alpha-1,4-N-acetylglucosaminyltransferase EXTL3: 109483146.
2. (Gal)2 (GlcA)1 (GlcNAc)1 (Xyl)1 (Ser)1 <=> (Gal)2 (GlcA)2 (GlcNAc)1 (Xyl)1 (Ser)1. UDP-D-glucuronate + G00162 <=> UDP + G00163 (R05935, EC 2.4.1.225). Catalysed by glucuronyl/N-acetylglucosaminyl transferase EXT1: 109479557; glucuronyl/N-acetylglucosaminyl transferase EXT2: 109480278.
3. (Gal)2 (GlcA)2 (GlcNAc)1 (Xyl)1 (Ser)1 <=> (Gal)2 (GlcA)2 (GlcNAc)2 (Xyl)1 (Ser)1. UDP-N-acetyl-D-glucosamine + G00163 <=> UDP + G00164 (R05936, EC 2.4.1.224). Catalysed by alpha-1,4-N-acetylglucosaminyltransferase EXTL3: 109483146.

## Catecholamine biosynthesis, tyrosine => dopamine => noradrenaline => adrenaline (module M00042, complete in this genome)
1. L-Tyrosine <=> 3,4-Dihydroxy-L-phenylalanine. Tetrahydrobiopterin + L-Tyrosine + Oxygen <=> 3,4-Dihydroxy-L-phenylalanine + Dihydrobiopterin + H2O (R01815, EC 1.14.16.2). Catalysed by tyrosine 3-monooxygenase: 109477347.
2. 3,4-Dihydroxy-L-phenylalanine <=> Dopamine. 3,4-Dihydroxy-L-phenylalanine <=> Dopamine + CO2 (R02080, EC 4.1.1.28). Catalysed by aromatic-L-amino-acid/L-tryptophan decarboxylase: 109462022, 109471696, 109483075.
3. Dopamine <=> L-Noradrenaline. Dopamine + 2 Ascorbate + Oxygen <=> L-Noradrenaline + 2 Monodehydroascorbate + H2O (R02535, EC 1.14.17.1). Catalysed by dopamine beta-monooxygenase: 109482305.
4. L-Noradrenaline <=> L-Adrenaline. Reaction R02533. No gene is listed for this step.

## Creatine pathway (module M00047, complete in this genome)
1. L-Arginine <=> Guanidinoacetate. L-Arginine + Glycine <=> L-Ornithine + Guanidinoacetate (R00565, EC 2.1.4.1). Catalysed by glycine amidinotransferase: 109468728.
2. Guanidinoacetate <=> Creatine. S-Adenosyl-L-methionine + Guanidinoacetate <=> S-Adenosyl-L-homocysteine + Creatine (R01883, EC 2.1.1.2). Catalysed by guanidinoacetate N-methyltransferase: 109472687.
3. Creatine <=> Phosphocreatine. ATP + Creatine <=> ADP + Phosphocreatine (R01881, EC 2.7.3.2). Catalysed by creatine kinase: 109468221; creatine kinase M-type: 109471009.
4. Phosphocreatine <=> Creatinine. Phosphocreatine <=> Creatinine + Orthophosphate (R07420). Non-enzymatic.

## Acylglycerol degradation (module M00098, complete in this genome)
1. Triacylglycerol <=> 1,2-Diacyl-sn-glycerol. Triacylglycerol + H2O <=> 1,2-Diacyl-sn-glycerol + Fatty acid (R02250, EC 3.1.1.3). Catalysed by patatin-like phospholipase domain-containing protein 3: 109482984; pancreatic lipase-related protein 1: 109481883; endothelial lipase: 109465462.
2. 1,2-Diacyl-sn-glycerol <=> 1-Acylglycerol. 1,2-Diacyl-sn-glycerol + H2O <=> 1-Acylglycerol + Fatty acid (R02687, EC 3.1.1.3). Catalysed by patatin-like phospholipase domain-containing protein 3: 109482984; pancreatic lipase-related protein 1: 109481883; endothelial lipase: 109465462.
3. 1-Acylglycerol <=> Glycerol. 1-Acylglycerol + H2O <=> Glycerol + Fatty acid (R01351, EC 3.1.1.23). Catalysed by acylglycerol lipase: 109470980, 109473346, 109473348, 109474009, 109475500; abhydrolase domain-containing protein 16A: 109484657.

## Betaine biosynthesis, choline => betaine (module M00555, complete in this genome)
1. Choline <=> Betaine aldehyde. Choline + Oxygen + 2 Reduced ferredoxin + 2 H+ <=> Betaine aldehyde + 2 H2O + 2 Oxidized ferredoxin (R07409, EC 1.14.15.7). Catalysed by choline monooxygenase: 109465524, 109477047, 109485443, 109485538.
2. Betaine aldehyde <=> Betaine. Betaine aldehyde + NAD+ + H2O <=> Betaine + NADH + 2 H+ (R02565, EC 1.2.1.8). Catalysed by aldehyde dehydrogenase family 7 member A1: 109476845. Alternatively: Betaine aldehyde + NADP+ + H2O <=> Betaine + NADPH + 2 H+ (R02566, EC 1.2.1.8). Catalysed by aldehyde dehydrogenase family 7 member A1: 109476845.

## Phosphatidylcholine (PC) biosynthesis, choline => PC (module M00090, complete in this genome)
1. Choline <=> Choline phosphate. ATP + Choline <=> ADP + Choline phosphate (R01021, EC 2.7.1.32). Catalysed by choline/ethanolamine kinase: 109471596.
2. Choline phosphate <=> CDP-choline. CTP + Choline phosphate <=> Diphosphate + CDP-choline (R01890, EC 2.7.7.15). Catalysed by choline-phosphate cytidylyltransferase: 109485817.
3. CDP-choline <=> Phosphatidylcholine. CDP-choline + 1,2-Diacyl-sn-glycerol <=> CMP + Phosphatidylcholine (R01321, EC 2.7.8.2). Catalysed by choline/ethanolamine phosphotransferase: 109481720.

## Phosphatidylcholine (PC) biosynthesis, PE => PC (module M00091, complete in this genome)
1. Phosphatidylethanolamine <=> Phosphatidyl-N-methylethanolamine. S-Adenosyl-L-methionine + Phosphatidylethanolamine <=> S-Adenosyl-L-homocysteine + Phosphatidyl-N-methylethanolamine (R02056, EC 2.1.1.17). Catalysed by phosphatidylethanolamine/phosphatidyl-N-methylethanolamine N-methyltransferase: 109484577.
2. Phosphatidyl-N-methylethanolamine <=> Phosphatidyl-N-dimethylethanolamine. S-Adenosyl-L-methionine + Phosphatidyl-N-methylethanolamine <=> S-Adenosyl-L-homocysteine + Phosphatidyl-N-dimethylethanolamine (R03424, EC 2.1.1.71). Catalysed by phosphatidylethanolamine/phosphatidyl-N-methylethanolamine N-methyltransferase: 109484577.
3. Phosphatidyl-N-dimethylethanolamine <=> Phosphatidylcholine. S-Adenosyl-L-methionine + Phosphatidyl-N-dimethylethanolamine <=> S-Adenosyl-L-homocysteine + Phosphatidylcholine (R01320, EC 2.1.1.71). Catalysed by phosphatidylethanolamine/phosphatidyl-N-methylethanolamine N-methyltransferase: 109484577.

## Phosphatidylethanolamine (PE) biosynthesis, ethanolamine => PE (module M00092, complete in this genome)
1. Ethanolamine <=> Ethanolamine phosphate. ATP + Ethanolamine <=> ADP + Ethanolamine phosphate (R01468, EC 2.7.1.82). Catalysed by ethanolamine kinase: 109475547; choline/ethanolamine kinase: 109471596.
2. Ethanolamine phosphate <=> CDP-ethanolamine. CTP + Ethanolamine phosphate <=> Diphosphate + CDP-ethanolamine (R02038, EC 2.7.7.14). Catalysed by ethanolamine-phosphate cytidylyltransferase: 109468469, 109477574.
3. CDP-ethanolamine <=> Phosphatidylethanolamine. CDP-ethanolamine + 1,2-Diacyl-sn-glycerol <=> CMP + Phosphatidylethanolamine (R02057, EC 2.7.8.1). Catalysed by ethanolaminephosphotransferase: 109485882; choline/ethanolamine phosphotransferase: 109481720.

## Glycogen biosynthesis, glucose-1P => glycogen/starch (module M00854, complete in this genome)
1. D-Glucose 1-phosphate <=> UDP-glucose. Reaction R00289 (109465729), as in step 1 of module M00129.
